AGORA 1.03 Enterobacteriaceae bacterium 9_2_54FAA: Reactions with no subsystem
Organism: Enterobacteriaceae bacterium 9_2_54FAA
23 reactions and 68 genes.

- ADP [cytosol] + 4 H+ [extracellular space] + phosphate [cytosol] => ATP [cytosol] + H2O [cytosol] + 3 H+ [cytosol]. ATP synthase (four protons for one ATP), encoded by 469613.3.peg.3979 and 469613.3.peg.3980 and 469613.3.peg.3981 and 469613.3.peg.3982 and 469613.3.peg.3983 and 469613.3.peg.3984 and 469613.3.peg.3985 and 469613.3.peg.3986 and 469613.3.peg.3987.
- 2 H+ [cytosol] + 0.5 O2 [cytosol] + Ubiquinol-8 [cytosol] => H2O [cytosol] + 2 H+ [extracellular space] + Ubiquinone-8 [cytosol]. cytochrome oxidase bd (ubiquinol-8: 2 protons), encoded by (469613.3.peg.1285 and 469613.3.peg.1286 and 469613.3.peg.1287 and 469613.3.peg.1288) or 469613.3.peg.394 or (469613.3.peg.402 and 469613.3.peg.403) or (469613.3.peg.658 and 469613.3.peg.659).
- Formate [cytosol] + 3 H+ [cytosol] + Ubiquinone-8 [cytosol] => CO2 [cytosol] + 2 H+ [extracellular space] + Ubiquinol-8 [cytosol]. formate dehydrogenase (quinone-8: 2 protons) (EC 1.2.2.1), encoded by (469613.3.peg.3117 and 469613.3.peg.3118 and 469613.3.peg.3119 and 469613.3.peg.3120 and 469613.3.peg.3121) or 469613.3.peg.3238 or (469613.3.peg.3248 and 469613.3.peg.3249 and 469613.3.peg.3250) or (469613.3.peg.3941 and 469613.3.peg.3942 and 469613.3.peg.3943 and 469613.3.peg.3944 and 469613.3.peg.3945).
- Reduced ferredoxin + NADP+ => Oxidized ferredoxin + H+ + NADPH in the cytosol. frdo (EC 1.18.1.2), encoded by 469613.3.peg.4101.
- Hydrogen [cytosol] + 2 H+ [cytosol] + Ubiquinone-8 [cytosol] => 2 H+ [extracellular space] + Ubiquinol-8 [cytosol]. hydrogenase (ubiquinone-8: 2 protons), encoded by (469613.3.peg.3253 and 469613.3.peg.3254 and 469613.3.peg.3255 and 469613.3.peg.3256 and 469613.3.peg.3257 and 469613.3.peg.3258 and 469613.3.peg.402) or (469613.3.peg.947 and 469613.3.peg.950).
- H+ + NADH + Ubiquinone-8 => NAD+ + Ubiquinol-8 in the cytosol. NADH dehydrogenase (ubiquinone-8 ), encoded by 469613.3.peg.1939.
- 4.5 H+ [cytosol] + NADH [cytosol] + Ubiquinone-8 [cytosol] => 3.5 H+ [extracellular space] + NAD+ [cytosol] + Ubiquinol-8 [cytosol]. NADH dehydrogenase (ubiquinone-8 & 3.5 protons) (EC 1.6.5.3), encoded by 469613.3.peg.964 and 469613.3.peg.965 and 469613.3.peg.966 and 469613.3.peg.967 and 469613.3.peg.968 and 469613.3.peg.969 and 469613.3.peg.970 and 469613.3.peg.971 and 469613.3.peg.972 and 469613.3.peg.973 and 469613.3.peg.974 and 469613.3.peg.975 and 469613.3.peg.976.
- 5 H+ + 3 NADH + Nitrite => 2 H2O + 3 NAD+ + Ammonium in the cytosol. nitrite Reductase (NADH) (EC 1.7.1.15, 1.7.1.4), encoded by 469613.3.peg.3727 and 469613.3.peg.3728.
- 5 H+ + 3 NADPH + Nitrite => 2 H2O + 3 NADP+ + Ammonium in the cytosol. Nitrite reductase (NADP) (EC 1.7.1.4), encoded by 469613.3.peg.3727 and 469613.3.peg.3728.
- 0.0078094 acyl carrier protein + 0.092476 Peptidoglycan polymer (n subunits) + 0.50006 L-alanine + 0.0078094 S-Adenosyl-L-methionine + 0.28827 L-argininium(1+) + 0.23468 L-asparagine + 0.23468 L-aspartate(1-) + 40.1701 ATP + 0.0078094 calcium(2+) + 0.0078094 Chloride + 0.0078094 CoA + 0.0078094 Co2+ + 0.12988 CTP + 0.0078094 Cu2+ + 0.08898 L-cysteine + 0.011747 dATP + 0.011747 dCTP + 0.011747 dGTP + DNA replication + 0.011747 dTTP + 0.0078094 FAD + 0.0078094 Fe2+ + 0.0078094 Fe3+ + 0.25601 L-glutamine + 0.25601 L-glutamate(1-) + 0.5958 Glycine + 0.2091 GTP + 34.7965 H2O + 0.092623 L-histidine + 0.28255 L-isoleucine + 0.0078094 potassium + 0.43866 L-leucine + 0.33355 L-lysinium(1+) + 0.14934 L-methionine + 0.0078094 magnesium + 0.0078094 Mn2+ + 0.0078094 NAD+ + 0.0078094 NADP+ + 0.18056 L-phenylalanine + 0.21543 L-proline + Protein biosynthesis + 0.0078094 Pyridoxal 5-phosphate + 0.0078094 Riboflavin + RNA transcription + 0.2097 L-serine + 0.0078094 sulfate + 0.24665 L-threonine + 0.055157 L-tryptophan + 0.13425 L-tyrosine + 0.092476 Undecaprenyl diphosphate + 0.14027 UTP + 0.4116 L-valine + 0.0078094 Zinc => 0.092476 Peptidoglycan polymer (n-1 subunits) + 40 ADP + 0.0078094 apoprotein + Produced biomass + 40 H+ + 39.9922 phosphate + 0.6024 Diphosphate in the cytosol. biomass525, no gene assigned.
- 2 H+ [cytosol] + Menaquinol 8 [cytosol] + 0.5 O2 [cytosol] => H2O [cytosol] + 2 H+ [extracellular space] + Menaquinone 8 [cytosol]. cytochrome oxidase bd (menaquinol-8: 2 protons), encoded by (469613.3.peg.1285 and 469613.3.peg.1286 and 469613.3.peg.1287 and 469613.3.peg.1288) or 469613.3.peg.394 or (469613.3.peg.402 and 469613.3.peg.403).
- Hydrogen [cytosol] + 2 H+ [cytosol] + Menaquinone 8 [cytosol] => 2 H+ [extracellular space] + Menaquinol 8 [cytosol]. Hydrogenase (menaquinone8: 2 protons), encoded by 469613.3.peg.947 and 469613.3.peg.950.
- Dimethyl sulfoxide + Menaquinol 8 => Dimethyl sulfide + H2O + Menaquinone 8 in the cytosol. Dimethyl sulfoxide reductase (Menaquinol 8), encoded by 469613.3.peg.2723 and 469613.3.peg.669 and 469613.3.peg.670 and 469613.3.peg.671.
- H+ + Menaquinone 8 + NADH => Menaquinol 8 + NAD+ in the cytosol. NADH dehydrogenase (menaquinone-8 & 0 protons), encoded by 469613.3.peg.1939.
- Menaquinol 8 [cytosol] + selenate [extracellular space] => H2O [extracellular space] + Menaquinone 8 [cytosol] + selenite [extracellular space]. Selenate reductase (Menaquinol), encoded by ENTCAN_05959 and ENTCAN_05958 and ENTCAN_05957.
- H+ [extracellular space] + Menaquinol 8 [cytosol] + Trimethylamine N-oxide [extracellular space] <=> H2O [extracellular space] + Menaquinone 8 [cytosol] + trimethylamine [extracellular space]. Trimethylamine N-oxide reductase menaquinol 8 (extracellular), encoded by (469613.3.peg.3476 and 469613.3.peg.3477) or (469613.3.peg.587 and 469613.3.peg.588).
- 2-Demethylmenaquinol 8 [cytosol] + H+ [extracellular space] + Trimethylamine N-oxide [extracellular space] <=> 2-Demethylmenaquinone 8 [cytosol] + H2O [extracellular space] + trimethylamine [extracellular space]. Trimethylamine N-oxide reductase demethylmenaquinol 8 (extracellular), encoded by (469613.3.peg.3476 and 469613.3.peg.3477) or (469613.3.peg.587 and 469613.3.peg.588).
- 2-Demethylmenaquinone 8 + Hydrogen => 2-Demethylmenaquinol 8 in the cytosol. Hydrogenase (Demethylmenaquinone-8: 2 protons) (EC 1.18.99.1), encoded by 469613.3.peg.947 and 469613.3.peg.950.
- 2-Demethylmenaquinol 8 + Dimethyl sulfoxide => 2-Demethylmenaquinone 8 + Dimethyl sulfide + H2O in the cytosol. Dimethyl sulfoxide reductase (Demethylmenaquinol 8), encoded by 469613.3.peg.2723 and 469613.3.peg.669 and 469613.3.peg.670 and 469613.3.peg.671.
- 2-Demethylmenaquinone 8 + H+ + NADH => 2-Demethylmenaquinol 8 + NAD+ in the cytosol. NADH dehydrogenase (demethylmenaquinone-8 & 0 protons), encoded by 469613.3.peg.1939.
- 2-Demethylmenaquinol 8 [cytosol] + selenate [extracellular space] => 2-Demethylmenaquinone 8 [cytosol] + H2O [extracellular space] + selenite [extracellular space]. Selenate reductase (2-demethylmenaquinone), encoded by ENTCAN_05959 and ENTCAN_05958 and ENTCAN_05957.
- 2-Demethylmenaquinol 8 + H+ + Trimethylamine N-oxide => 2-Demethylmenaquinone 8 + H2O + trimethylamine in the cytosol. Trimethylamine N-oxide reductase (demethylmenaquinol 8), encoded by 469613.3.peg.2723 and 469613.3.peg.669 and 469613.3.peg.670 and 469613.3.peg.671.
- H+ + Menaquinol 8 + Trimethylamine N-oxide => H2O + Menaquinone 8 + trimethylamine in the cytosol. Trimethylamine N-oxide reductase (menaquinol 8), encoded by 469613.3.peg.2723 and 469613.3.peg.669 and 469613.3.peg.670 and 469613.3.peg.671.

Genes: 469613.3.peg.3979, 469613.3.peg.3980, 469613.3.peg.3981, 469613.3.peg.3982, 469613.3.peg.3983, 469613.3.peg.3984, 469613.3.peg.3985, 469613.3.peg.3986, 469613.3.peg.3987, 469613.3.peg.1285, 469613.3.peg.1286, 469613.3.peg.1287, 469613.3.peg.1288, 469613.3.peg.394, 469613.3.peg.402, 469613.3.peg.403, 469613.3.peg.658, 469613.3.peg.659, 469613.3.peg.2723, 469613.3.peg.669, 469613.3.peg.670, 469613.3.peg.671, 469613.3.peg.3117, 469613.3.peg.3118, 469613.3.peg.3119, 469613.3.peg.3120, 469613.3.peg.3121, 469613.3.peg.3238, 469613.3.peg.3248, 469613.3.peg.3249, 469613.3.peg.3250, 469613.3.peg.3941, 469613.3.peg.3942, 469613.3.peg.3943, 469613.3.peg.3944, 469613.3.peg.3945, 469613.3.peg.4101, 469613.3.peg.3253, 469613.3.peg.3254, 469613.3.peg.3255, 469613.3.peg.3256, 469613.3.peg.3257, 469613.3.peg.3258, 469613.3.peg.947, 469613.3.peg.950, 469613.3.peg.1939, 469613.3.peg.964, 469613.3.peg.965, 469613.3.peg.966, 469613.3.peg.967, 469613.3.peg.968, 469613.3.peg.969, 469613.3.peg.970, 469613.3.peg.971, 469613.3.peg.972, 469613.3.peg.973, 469613.3.peg.974, 469613.3.peg.975, 469613.3.peg.976, 469613.3.peg.3727, 469613.3.peg.3728, ENTCAN_05959, ENTCAN_05958, ENTCAN_05957, 469613.3.peg.3476, 469613.3.peg.3477, 469613.3.peg.587, 469613.3.peg.588